L_lactis_310 (DriesClose/Validation-PaRMMoSaHN): TCA cycle VI (Helicobacter)
Organism: an organism or community that the file does not name
22 reactions and 7 genes.

- H2O + Acetyl-CoA + Oxaloacetate -> H+ + CoA + Citrate in the cytosol. acetyl-CoA:oxaloacetate C-acetyltransferase (thioester-hydrolysing) (EC 2.3.3.3, 2.3.3.16, 2.3.3.1, 4.1.3.7), encoded by MAHDIM_03770.
- Citrate <-> Isocitrate in the cytosol. citrate hydroxymutase (EC 4.2.1.3, 4.2.1.4), encoded by MAHDIM_03775.
- NADP + Isocitrate -> CO2 + 2-Oxoglutarate + NADPH in the cytosol. Isocitrate:NADP+ oxidoreductase (decarboxylating) (EC 1.1.1.42), encoded by MAHDIM_03780.
- NADP + Isocitrate <-> H+ + NADPH + Oxalosuccinate in the cytosol. Isocitrate:NADP+ oxidoreductase (decarboxylating) (EC 1.1.1.42), encoded by MAHDIM_03780.
- H+ + Oxalosuccinate -> CO2 + 2-Oxoglutarate in the cytosol. oxalosuccinate carboxy-lyase (2-oxoglutarate-forming) (EC 1.1.1.42), encoded by MAHDIM_03780.
- NADP + D-threo-Isocitric acid <-> H+ + NADPH + Oxalosuccinate in the cytosol. Isocitrate:NADP+ oxidoreductase (EC 1.1.1.42), encoded by MAHDIM_03780.
- NADP + D-erythro-Isocitric acid <-> H+ + NADPH + Oxalosuccinate in the cytosol. Isocitrate:NADP+ oxidoreductase (EC 1.1.1.42), encoded by MAHDIM_03780.
- Isocitrate <-> H2O + cis-Aconitate in the cytosol. isocitrate hydro-lyase (cis-aconitate-forming) (EC 4.2.1.3, 4.2.1.4), encoded by MAHDIM_03775.
- Citrate <-> H2O + cis-Aconitate in the cytosol. citrate hydro-lyase (cis-aconitate-forming) (EC 4.2.1.3, 4.2.1.4), encoded by MAHDIM_03775.
- D-threo-Isocitric acid <-> H2O + cis-Aconitate in the cytosol. isocitrate hydro-lyase (cis-aconitate-forming) (EC 4.2.1.3, 4.2.1.4), encoded by MAHDIM_03775.
- D-erythro-Isocitric acid <-> H2O + cis-Aconitate in the cytosol. isocitrate hydro-lyase (cis-aconitate-forming) (EC 4.2.1.3, 4.2.1.4), encoded by MAHDIM_03775.
- Citrate <-> D-threo-Isocitric acid in the cytosol. citrate hydroxymutase (EC 4.2.1.3, 4.2.1.4), encoded by MAHDIM_03775.
- NADP + D-threo-Isocitric acid -> CO2 + 2-Oxoglutarate + NADPH in the cytosol. Isocitrate:NADP+ oxidoreductase (decarboxylating) (EC 1.1.1.42), encoded by MAHDIM_03780.
- Citrate <-> D-erythro-Isocitric acid in the cytosol. citrate hydroxymutase (EC 4.2.1.3, 4.2.1.4), encoded by MAHDIM_03775.
- NADP + D-erythro-Isocitric acid -> CO2 + 2-Oxoglutarate + NADPH in the cytosol. Isocitrate:NADP+ oxidoreductase (decarboxylating) (EC 1.1.1.42), encoded by MAHDIM_03780.
- L-Malate <-> H2O + Fumarate in the cytosol. (S)-malate hydro-lyase (fumarate-forming) (EC 4.2.1.2), no gene assigned.
- Fumarate + Menaquinol 8 -> Succinate + Menaquinone 8 in the cytosol. fumarate reductase (EC 1.3.5.1), encoded by (MAHDIM_02485 or MAHDIM_07070 or MAHDIM_07075) and MAHDIM_06420.
- Succinate + Ubiquinone-8 -> Fumarate + Ubiquinol-8 in the cytosol. fumarate reductase complex (i.e. FRD, involved in anaerobic respiration, repressed in aerobic respiration) (EC 1.3.5.1), no gene assigned.
- Fumarate + 2-Demethylmenaquinol 8 -> Succinate + 2-Demethylmenaquinone 8 in the cytosol. fumarate reductase (EC 1.3.5.1), encoded by (MAHDIM_02485 or MAHDIM_07070 or MAHDIM_07075) and MAHDIM_06420.
- Succinate + Ubiquinone-6 -> Fumarate + Ubiquinol-6 in the cytosol. Succinic dehydrogenase (EC 1.3.5.1), no gene assigned.
- Fumarate [cytosol] + mql7 [extracellular space] <-> Succinate [cytosol] + Menaquinone 7 [extracellular space]. succinate dehydrogenase (menaquinol 7:0 proton) (EC 1.3.5.1), encoded by (MAHDIM_02485 or MAHDIM_07070 or MAHDIM_07075) and MAHDIM_06420.
- Fumarate [cytosol] + methymenaquinol 7 [extracellular space] -> Succinate [cytosol] + methylmenaquinone 7 [extracellular space]. succinate dehydrogenase (methylmenaquinol 7: 0proton) (EC 1.3.5.1), encoded by (MAHDIM_02485 or MAHDIM_07070 or MAHDIM_07075) and MAHDIM_06420.

Genes: MAHDIM_03780, MAHDIM_03770, MAHDIM_03775, MAHDIM_02485, MAHDIM_07070, MAHDIM_07075, MAHDIM_06420